A KEGG organism pathway
Organism: Bifidobacterium bifidum PRL2010 (Prokaryotes > Bacteria > Actinomycetota > Bifidobacterium)
Projected from a reference pathway through KEGG orthologs, so not all of it need apply to this organism.

## Reaction sequence 1
1) 5-Phospho-alpha-D-ribose 1-diphosphate + L-Glutamine => 5-Phosphoribosylamine. 5-Phosphoribosylamine + Diphosphate + L-Glutamate <=> L-Glutamine + 5-Phospho-alpha-D-ribose 1-diphosphate + H2O (R01072, EC 2.4.2.14). Catalysed by amidophosphoribosyltransferase: purF (BBPR_1311).
2) 5-Phosphoribosylamine => 5'-Phosphoribosylglycinamide. ATP + 5-Phosphoribosylamine + Glycine <=> ADP + Orthophosphate + 5'-Phosphoribosylglycinamide (R04144, EC 6.3.4.13). Catalysed by phosphoribosylamine---glycine ligase: purD (BBPR_1313).
3) 5'-Phosphoribosylglycinamide => 5'-Phosphoribosyl-N-formylglycinamide. Formate + ATP + 5'-Phosphoribosylglycinamide <=> ADP + Orthophosphate + 5'-Phosphoribosyl-N-formylglycinamide (R06974, EC 6.3.1.21). Catalysed by phosphoribosylglycinamide formyltransferase 2: purT (BBPR_1301).
4) 5'-Phosphoribosyl-N-formylglycinamide => 2-(Formamido)-N1-(5'-phosphoribosyl)acetamidine. ATP + 5'-Phosphoribosyl-N-formylglycinamide + L-Glutamine + H2O <=> ADP + Orthophosphate + 2-(Formamido)-N1-(5'-phosphoribosyl)acetamidine + L-Glutamate (R04463, EC 6.3.5.3). Catalysed by phosphoribosylformylglycinamidine synthase: purL (BBPR_1303).
5) 2-(Formamido)-N1-(5'-phosphoribosyl)acetamidine => Aminoimidazole ribotide. ATP + 2-(Formamido)-N1-(5'-phosphoribosyl)acetamidine <=> ADP + Orthophosphate + Aminoimidazole ribotide (R04208, EC 6.3.3.1). Catalysed by phosphoribosylformylglycinamidine cyclo-ligase: purM (BBPR_1312).
6) Aminoimidazole ribotide => 5-Carboxyamino-1-(5-phospho-D-ribosyl)imidazole. ATP + Aminoimidazole ribotide + HCO3- <=> ADP + Orthophosphate + 5-Carboxyamino-1-(5-phospho-D-ribosyl)imidazole (R07404, EC 6.3.4.18). Catalysed by 5-(carboxyamino)imidazole ribonucleotide synthase: purK (BBPR_1329).
7) 5-Carboxyamino-1-(5-phospho-D-ribosyl)imidazole <=> 1-(5-Phospho-D-ribosyl)-5-amino-4-imidazolecarboxylate (R07405, EC 5.4.99.18). Catalysed by 5-(carboxyamino)imidazole ribonucleotide mutase: purE (BBPR_1330).
8) 1-(5-Phospho-D-ribosyl)-5-amino-4-imidazolecarboxylate <=> 1-(5'-Phosphoribosyl)-5-amino-4-(N-succinocarboxamide)-imidazole. ATP + 1-(5-Phospho-D-ribosyl)-5-amino-4-imidazolecarboxylate + L-Aspartate <=> ADP + Orthophosphate + 1-(5'-Phosphoribosyl)-5-amino-4-(N-succinocarboxamide)-imidazole (R04591, EC 6.3.2.6). Catalysed by phosphoribosylaminoimidazole-succinocarboxamide synthase: purC (BBPR_1302).
9) 1-(5'-Phosphoribosyl)-5-amino-4-(N-succinocarboxamide)-imidazole <=> 1-(5'-Phosphoribosyl)-5-amino-4-imidazolecarboxamide. 1-(5'-Phosphoribosyl)-5-amino-4-(N-succinocarboxamide)-imidazole <=> Fumarate + 1-(5'-Phosphoribosyl)-5-amino-4-imidazolecarboxamide (R04559, EC 4.3.2.2). Catalysed by adenylosuccinate lyase: purB (BBPR_0637).
10) 1-(5'-Phosphoribosyl)-5-amino-4-imidazolecarboxamide => 1-(5'-Phosphoribosyl)-5-formamido-4-imidazolecarboxamide. 10-Formyltetrahydrofolate + 1-(5'-Phosphoribosyl)-5-amino-4-imidazolecarboxamide <=> Tetrahydrofolate + 1-(5'-Phosphoribosyl)-5-formamido-4-imidazolecarboxamide (R04560, EC 2.1.2.3). Catalysed by phosphoribosylaminoimidazolecarboxamide formyltransferase / IMP cyclohydrolase: purH (BBPR_1006).
11) 1-(5'-Phosphoribosyl)-5-formamido-4-imidazolecarboxamide <=> IMP. IMP + H2O <=> 1-(5'-Phosphoribosyl)-5-formamido-4-imidazolecarboxamide (R01127, EC 3.5.4.10). Catalysed by phosphoribosylaminoimidazolecarboxamide formyltransferase / IMP cyclohydrolase: purH.

## Reaction sequence 2 (genes listed for only part of it)
1) AMP => IMP. Reaction R00181. No gene is listed for this step.
2) IMP => Inosine. IMP + H2O <=> Inosine + Orthophosphate (R01126, EC 3.1.3.5). Catalysed by 5'-nucleotidase: BBPR_1505.
3) From the substrate of step 1: AMP => Adenosine. AMP + H2O <=> Adenosine + Orthophosphate (R00183, EC 3.1.3.5). Catalysed by 5'-nucleotidase: BBPR_1505.
4) Adenosine => Inosine. Adenosine + H2O <=> Inosine + Ammonia (R01560, EC 3.5.4.4). Catalysed by purine-nucleoside/S-methyl-5'-thioadenosine phosphorylase / adenosine deaminase: BBPR_1617.
5) Inosine <=> Hypoxanthine. Inosine + Orthophosphate <=> Hypoxanthine + alpha-D-Ribose 1-phosphate (R01863, EC 2.4.2.1). Catalysed by purine-nucleoside/S-methyl-5'-thioadenosine phosphorylase / adenosine deaminase: BBPR_1617.
6) Hypoxanthine => Xanthine. Reaction R01768 or R01769. No gene is listed for this step.
7) Xanthine => Urate. Reaction R02103 or R02107. No gene is listed for this step.

## Reaction sequence 3 (genes listed for only part of it)
1) IMP => N6-(1,2-Dicarboxyethyl)-AMP. GTP + IMP + L-Aspartate <=> GDP + Orthophosphate + N6-(1,2-Dicarboxyethyl)-AMP (R01135, EC 6.3.4.4). Catalysed by adenylosuccinate synthase: purA (BBPR_0140).
2) N6-(1,2-Dicarboxyethyl)-AMP => AMP. N6-(1,2-Dicarboxyethyl)-AMP <=> Fumarate + AMP (R01083, EC 4.3.2.2). Catalysed by adenylosuccinate lyase: purB.
3) AMP <=> ADP. ATP + AMP <=> 2 ADP (R00127, EC 2.7.4.3). Catalysed by adenylate kinase: adk (BBPR_1536).
4) ADP <=> ATP. Reaction R00331. No gene is listed for this step.

## Reaction sequence 4 (genes listed for only part of it)
1) IMP => Xanthosine 5'-phosphate. IMP + NAD+ + H2O <=> Xanthosine 5'-phosphate + NADH + H+ (R01130, EC 1.1.1.205). Catalysed by IMP dehydrogenase: BBPR_1072, guaB (BBPR_1391).
2) Xanthosine 5'-phosphate => GMP. ATP + Xanthosine 5'-phosphate + Ammonia <=> AMP + Diphosphate + GMP (R01230, EC 6.3.5.2). Catalysed by GMP synthase (glutamine-hydrolysing): guaA (BBPR_0339), guaA (BBPR_0767). Alternatively: ATP + Xanthosine 5'-phosphate + L-Glutamine + H2O <=> AMP + Diphosphate + GMP + L-Glutamate (R01231, EC 6.3.5.2). Catalysed by GMP synthase (glutamine-hydrolysing): guaA.
3) GMP <=> GDP. Reaction R00332. No gene is listed for this step.
4) GDP <=> GTP. Reaction R00330. No gene is listed for this step.

## Reaction sequence 5 (genes listed for only part of it)
1) GMP => Guanosine. GMP + H2O <=> Guanosine + Orthophosphate (R01227, EC 3.1.3.5). Catalysed by 5'-nucleotidase: BBPR_1505.
2) Guanosine <=> Guanine. Guanosine + Orthophosphate <=> Guanine + alpha-D-Ribose 1-phosphate (R02147, EC 2.4.2.1). Catalysed by purine-nucleoside/S-methyl-5'-thioadenosine phosphorylase / adenosine deaminase: BBPR_1617.
3) Guanine => Xanthine. Reaction R01676. No gene is listed for this step.
4) Xanthine => Urate. Reaction R02103 or R02107. No gene is listed for this step.

## Further reactions
* D-Ribose 5-phosphate => 5-Phospho-alpha-D-ribose 1-diphosphate. ATP + D-Ribose 5-phosphate <=> AMP + 5-Phospho-alpha-D-ribose 1-diphosphate (R01049, EC 2.7.6.1). Catalysed by ribose-phosphate pyrophosphokinase: prsA (BBPR_0265), BBPR_1126.
* 1-(5'-Phosphoribosyl)-5-amino-4-imidazolecarboxamide <=> 5-Amino-4-imidazolecarboxyamide. 1-(5'-Phosphoribosyl)-5-amino-4-imidazolecarboxamide + Diphosphate <=> 5-Amino-4-imidazolecarboxyamide + 5-Phospho-alpha-D-ribose 1-diphosphate (R04378, EC 2.4.2.7). Catalysed by adenine phosphoribosyltransferase: apt (BBPR_1010).
* Hypoxanthine => IMP. IMP + Diphosphate <=> Hypoxanthine + 5-Phospho-alpha-D-ribose 1-diphosphate (R01132, EC 2.4.2.8). Catalysed by hypoxanthine phosphoribosyltransferase: hprT (BBPR_1446).
* dAMP <=> dADP. ATP + dAMP <=> ADP + dADP (R01547, EC 2.7.4.3). Catalysed by adenylate kinase: adk.
* dAMP <=> Deoxyadenosine. dAMP + H2O <=> Deoxyadenosine + Orthophosphate (R02088, EC 3.1.3.5). Catalysed by 5'-nucleotidase: BBPR_1505.
* AMP <=> Adenine. AMP + Diphosphate <=> Adenine + 5-Phospho-alpha-D-ribose 1-diphosphate (R00190, EC 2.4.2.7). Catalysed by adenine phosphoribosyltransferase: apt.
* Adenosine <=> Adenine. Adenosine + Orthophosphate <=> Adenine + alpha-D-Ribose 1-phosphate (R01561, EC 2.4.2.1). Catalysed by purine-nucleoside/S-methyl-5'-thioadenosine phosphorylase / adenosine deaminase: BBPR_1617.
* Xanthine => Xanthosine 5'-phosphate. Xanthosine 5'-phosphate + Diphosphate <=> Xanthine + 5-Phospho-alpha-D-ribose 1-diphosphate (R02142, EC 2.4.2.22, 2.4.2.8). Catalysed by hypoxanthine phosphoribosyltransferase: hprT; xanthine phosphoribosyltransferase: xpt (BBPR_0790).
* Xanthosine 5'-phosphate => Xanthosine. Xanthosine 5'-phosphate + H2O <=> Xanthosine + Orthophosphate (R02719, EC 3.1.3.5). Catalysed by 5'-nucleotidase: BBPR_1505.
* ADP => dADP. dADP + Thioredoxin disulfide + H2O <=> Thioredoxin + ADP (R02017, EC 1.17.4.1). Catalysed by ribonucleoside-diphosphate reductase alpha chain: nrdE (BBPR_1624); ribonucleoside-diphosphate reductase beta chain: nrdF (BBPR_1625).
* ATP => dATP. ATP + Formate <=> dATP + CO2 + H2O (R11634, EC 1.1.98.6). Catalysed by ribonucleoside-triphosphate reductase (formate): nrdD (BBPR_0455).
* Guanine => GMP. GMP + Diphosphate <=> Guanine + 5-Phospho-alpha-D-ribose 1-diphosphate (R01229, EC 2.4.2.22, 2.4.2.8). Catalysed by hypoxanthine phosphoribosyltransferase: hprT; xanthine phosphoribosyltransferase: xpt.
* GDP => dGDP. dGDP + Thioredoxin disulfide + H2O <=> GDP + Thioredoxin (R02019, EC 1.17.4.1). Catalysed by ribonucleoside-diphosphate reductase alpha chain: nrdE; ribonucleoside-diphosphate reductase beta chain: nrdF.
* dGTP => dGMP. dGTP + H2O <=> dGMP + Diphosphate (R01855, EC 3.6.1.-). Catalysed by XTP/dITP diphosphohydrolase: BBPR_0352.
* dGMP <=> Deoxyguanosine. dGMP + H2O <=> Deoxyguanosine + Orthophosphate (R01968, EC 3.1.3.5). Catalysed by 5'-nucleotidase: BBPR_1505.
* N6-Succino-2-amino-2'-deoxyadenylate => dZMP. N6-Succino-2-amino-2'-deoxyadenylate <=> dZMP + Fumarate (R12851, EC 4.3.2.2). Catalysed by adenylosuccinate lyase: purB.
* dGTP => Deoxyguanosine. dGTP + H2O <=> Deoxyguanosine + Triphosphate (R01856, EC 3.1.5.1). Catalysed by dGTPase: dgt (BBPR_1337).
* GTP => Guanosine 3'-diphosphate 5'-triphosphate. ATP + GTP <=> AMP + Guanosine 3'-diphosphate 5'-triphosphate (R00429, EC 2.7.6.5). Catalysed by GTP diphosphokinase / guanosine-3',5'-bis(diphosphate) 3'-diphosphatase: relA (BBPR_1247); GTP pyrophosphokinase: relA2 (BBPR_1279).
* Guanosine 3'-diphosphate 5'-triphosphate <=> Guanosine 3',5'-bis(diphosphate). Guanosine 3'-diphosphate 5'-triphosphate + H2O <=> Guanosine 3',5'-bis(diphosphate) + Orthophosphate (R03409, EC 3.6.1.11, 3.6.1.40). Catalysed by exopolyphosphatase / guanosine-5'-triphosphate,3'-diphosphate pyrophosphatase: BBPR_0714.
* Guanosine 3',5'-bis(diphosphate) <=> GDP. Guanosine 3',5'-bis(diphosphate) + H2O <=> GDP + Diphosphate (R00336, EC 3.1.7.2). Catalysed by GTP diphosphokinase / guanosine-3',5'-bis(diphosphate) 3'-diphosphatase: relA.
* GTP => dGTP. GTP + Formate <=> dGTP + CO2 + H2O (R11633, EC 1.1.98.6). Catalysed by ribonucleoside-triphosphate reductase (formate): nrdD.
* ITP => IMP. ITP + H2O <=> IMP + Diphosphate (R00720, EC 3.6.1.66). Catalysed by XTP/dITP diphosphohydrolase: BBPR_0352.
* ADP-ribose => D-Ribose 5-phosphate. ADP-ribose + H2O <=> AMP + D-Ribose 5-phosphate (R01054, EC 3.6.1.13, 3.6.1.-). Catalysed by ADP-ribose diphosphatase: aspA (BBPR_0748), BBPR_0752.
* alpha-D-Ribose 1-phosphate <=> D-Ribose 5-phosphate (R01057, EC 5.4.2.2). Catalysed by phosphoglucomutase: pgm (BBPR_1512).
* XTP => Xanthosine 5'-phosphate. XTP + H2O <=> Xanthosine 5'-phosphate + Diphosphate (R02720, EC 3.6.1.66). Catalysed by XTP/dITP diphosphohydrolase: BBPR_0352.
* dITP => 2'-Deoxyinosine 5'-phosphate. dITP + H2O <=> 2'-Deoxyinosine 5'-phosphate + Diphosphate (R03531, EC 3.6.1.66). Catalysed by XTP/dITP diphosphohydrolase: BBPR_0352.

This pathway is Purine metabolism - Bifidobacterium bifidum PRL2010.
KEGG pathway bbp00230
Class: Metabolism > Nucleotide metabolism

## Modules complete in this genome
* De novo purine biosynthesis, PRPP + glutamine => IMP (M00048)
* PRPP biosynthesis, ribose-5P => PRPP (M00005)
